Lysine biosynthesis in Lactiplantibacillus pentosus
Subsystem of Lactobacillus pentosus strain RI-031 (Tjmoutinho/Lactobacillus), a genome-scale metabolic model of Lactiplantibacillus pentosus. It holds 7 reactions and 4 genes.
The model file names no subsystems; reactions are grouped by the subsystem or pathway that their identifiers have in BiGG, VMH, KEGG or MetaCyc, so a group may be only a fragment of its pathway.

1. N6-Acetyl-LL-2,6-diaminoheptanedioate amidohydrolase, EC 3.5.1.47
   H2O + N-acetyl-LL-2,6-diaminopimelate <-> Acetate + LL-2,6-Diaminopimelate  (cytosol)
   Genes: 1589_._20_._peg_._898

2. LL-2,6-Diaminoheptanedioate 2-epimerase, EC 5.1.1.7
   LL-2,6-Diaminopimelate <-> meso-2,6-Diaminopimelate  (cytosol)
   Genes: 1589_._20_._peg_._2786

3. meso-2,6-diaminoheptanedioate carboxy-lyase (L-lysine-forming), EC 4.1.1.20
   H+ + meso-2,6-Diaminopimelate <-> CO2 + L-Lysine  (cytosol)
   Genes: 1589_._20_._peg_._1028

4. UDP-N-acetylmuramoyl-L-alanyl-D-glutamate:(L)-meso-2,6-diaminoheptanedioate gamma-ligase (ADP-forming), EC 6.3.2.13
   ATP + meso-2,6-Diaminopimelate + UDP-N-acetylmuramoyl-L-alanyl-D-glutamate -> ADP + Phosphate + H+ + UDP-N-acetylmuramoyl-L-alanyl-D-gamma-glutamyl-meso-2-6-diaminopimelate  (cytosol)

5. UDP-N-acetylmuramoyl-L-alanyl-D-glutamyl-meso-2,6-diaminoheptanedioate:D-alanyl-D-alanine ligase(ADP-forming), EC 6.3.2.10, 6.3.2.15
   ATP + Ala-Ala + UDP-N-acetylmuramoyl-L-alanyl-D-gamma-glutamyl-meso-2-6-diaminopimelate -> ADP + Phosphate + H+ + UDP-N-acetylmuramoyl-L-alanyl-D-glutamyl-6-carboxy-L-lysyl-D-alanyl- D-alanine  (cytosol)

6. rxn03012, EC 3.5.99.-
   L-2-Amino-6-oxopimelate -> H2O + H+ + tetrahydrodipicolinate  (cytosol)

7. Acetyl-CoA:L-2,3,4,5-tetrahydrodipicolinate N2-acetyltransferase, EC 2.3.1.89
   H2O + Acetyl-CoA + tetrahydrodipicolinate <-> CoA + L-2-Acetamido-6-oxopimelate  (cytosol)
   Genes: 1589_._20_._peg_._897